Transport, extracellular in Selenomonas ruminantium WCT3
Subsystem of EMBL GEMs Selenomonas ruminantium WCT3, a genome-scale metabolic model of Selenomonas ruminantium WCT3. It holds 51 reactions and 29 genes.
The model file names no subsystems; reactions are grouped by the subsystem or pathway that their identifiers have in BiGG, VMH, KEGG or MetaCyc, so a group may be only a fragment of its pathway.

1. 4 aminobutyrate reversible transport in via proton symport
   4-Aminobutanoate [extracellular space] + H+ [extracellular space] <=> 4-Aminobutanoate [cytosol] + H+ [cytosol]

2. Acetaldehyde reversible transport
   Acetaldehyde [extracellular space] <=> Acetaldehyde [cytosol]
   Genes: none (spontaneous)

3. L alanine reversible transport via proton symport
   L-Alanine [extracellular space] + H+ [extracellular space] <=> L-Alanine [cytosol] + H+ [cytosol]
   Genes: WP_074514127.1 or WP_081342176.1

4. Alanine-Sodium symporter
   L-Alanine [extracellular space] + Sodium [extracellular space] => L-Alanine [cytosol] + Sodium [cytosol]
   Genes: WP_074515831.1 or WP_081342176.1

5. L arganine reversible transport via proton symport
   L-Arginine [extracellular space] + H+ [extracellular space] => L-Arginine [cytosol] + H+ [cytosol]
   Genes: WP_074513983.1 or WP_074514504.1 or WP_074515103.1

6. Aspartate transport via proton symport (2 H)
   L-Aspartate [extracellular space] + 2 H+ [extracellular space] => L-Aspartate [cytosol] + 2 H+ [cytosol]
   Genes: WP_074513598.1

7. L-asparate transport via proton symport (3 H)
   L-Aspartate [extracellular space] + 3 H+ [extracellular space] => L-Aspartate [cytosol] + 3 H+ [cytosol]
   Genes: WP_074514805.1

8. Benzoate transport (diffusion)
   Benzoate [extracellular space] <=> Benzoate [cytosol]
   Genes: none (spontaneous)

9. Lysine/Cadaverine antiporter
   1,5-Diaminopentane [cytosol] + H+ [extracellular space] + L-Lysine [extracellular space] => H+ [cytosol] + L-Lysine [cytosol] + 1,5-Diaminopentane [extracellular space]

10. CO2 transporter via diffusion
   CO2 [extracellular space] <=> CO2 [cytosol]
   Genes: none (spontaneous)

11. CO transporter via diffusion
   Carbon monoxide [cytosol] <=> Carbon monoxide [extracellular space]

12. Cytidine transport in via sodium symport
   Cytidine [extracellular space] + Sodium [extracellular space] => Cytidine [cytosol] + Sodium [cytosol]
   Genes: WP_074513692.1

13. D lactate transport via proton symport
   H+ [extracellular space] + D-Lactate [extracellular space] <=> H+ [cytosol] + D-Lactate [cytosol]
   Genes: WP_074513702.1

14. Fumarate transport via proton symport (2 H)
   Fumarate [extracellular space] + 2 H+ [extracellular space] => Fumarate [cytosol] + 2 H+ [cytosol]
   Genes: WP_074513598.1

15. Fumarate transport via proton symport (3 H)
   Fumarate [extracellular space] + 3 H+ [extracellular space] => Fumarate [cytosol] + 3 H+ [cytosol]
   Genes: WP_074514805.1 or WP_081342271.1

16. D-glucose transport in via proton symport
   D-Glucose [extracellular space] + H+ [extracellular space] => D-Glucose [cytosol] + H+ [cytosol]
   Genes: WP_074513635.1

17. Glyceraldehyde facilitated diffusion
   D-Glyceraldehyde [extracellular space] <=> D-Glyceraldehyde [cytosol]
   Genes: WP_074515788.1

18. Glycolate transport via proton symport, reversible
   Glycolate [extracellular space] + H+ [extracellular space] <=> Glycolate [cytosol] + H+ [cytosol]

19. Glycerol transport via channel
   Glycerol [cytosol] <=> Glycerol [extracellular space]
   Genes: WP_074515788.1

20. Glycine reversible transport via proton symport
   Glycine [extracellular space] + H+ [extracellular space] <=> Glycine [cytosol] + H+ [cytosol]
   Genes: WP_081342176.1

21. Guanine reversible transport via proton symport
   Guanine [extracellular space] + H+ [extracellular space] => Guanine [cytosol] + H+ [cytosol]
   Genes: WP_074515814.1

22. H2O transport via diffusion
   H2O [extracellular space] <=> H2O [cytosol]
   Genes: none (spontaneous)

23. H2St
   Hydrogen sulfide [extracellular space] <=> Hydrogen sulfide [cytosol]
   Genes: none (spontaneous)

24. Hypoxanthine reversible transport via proton symport
   H+ [extracellular space] + Hypoxanthine [extracellular space] => H+ [cytosol] + Hypoxanthine [cytosol]
   Genes: WP_074515814.1

25. Potassium reversible transport  via proton symport
   H+ [extracellular space] + Potassium [extracellular space] => H+ [cytosol] + Potassium [cytosol]
   Genes: WP_074515155.1 or WP_074515849.1 or WP_081342357.1 or (WP_074515154.1 and WP_074515155.1)

26. Lactose transport via proton symport
   H+ [extracellular space] + Lactose [extracellular space] <=> H+ [cytosol] + Lactose [cytosol]

27. Malate transport via proton symport (2 H)
   2 H+ [extracellular space] + L-Malate [extracellular space] => 2 H+ [cytosol] + L-Malate [cytosol]
   Genes: WP_074513598.1

28. Alpha ketoglutaratemalate transporter
   2-Oxoglutarate [cytosol] + L-Malate [extracellular space] <=> L-Malate [cytosol] + 2-Oxoglutarate [extracellular space]
   Genes: WP_074515865.1

29. 2 oxoglutarate reversible transport via symport
   2-Oxoglutarate [extracellular space] + H+ [extracellular space] <=> 2-Oxoglutarate [cytosol] + H+ [cytosol]
   Genes: WP_074513960.1

30. Malate transport via proton symport (3 H)
   3 H+ [extracellular space] + L-Malate [extracellular space] => 3 H+ [cytosol] + L-Malate [cytosol]
   Genes: WP_074514805.1

31. Maltopentaose transport via ABC system
   ATP [cytosol] + H2O [cytosol] + Maltopentaose [extracellular space] => ADP [cytosol] + H+ [cytosol] + Maltopentaose [cytosol] + Phosphate [cytosol]

32. Melibiose transport in via symport
   H+ [extracellular space] + Melibiose [extracellular space] => H+ [cytosol] + Melibiose [cytosol]
   Genes: WP_074513485.1

33. Sodium proton antiporter  HNA is 11
   Sodium [cytosol] + H+ [extracellular space] => H+ [cytosol] + Sodium [extracellular space]
   Genes: WP_074514198.1

34. Ammonia reversible transport
   Ammonium [extracellular space] <=> Ammonium [cytosol]
   Genes: WP_074515258.1 (can also be spontaneous)

35. NO transport (diffusion)
   Nitric oxide [extracellular space] <=> Nitric oxide [cytosol]

36. O2 transport  diffusion
   O2 [extracellular space] <=> O2 [cytosol]
   Genes: none (spontaneous)

37. Phosphate reversible transport via symport
   H+ [extracellular space] + Phosphate [extracellular space] <=> H+ [cytosol] + Phosphate [cytosol]
   Genes: WP_033171083.1

38. Pantothenate sodium symporter
   Sodium [extracellular space] + (R)-Pantothenate [extracellular space] <=> Sodium [cytosol] + (R)-Pantothenate [cytosol]
   Genes: WP_074515827.1

39. L proline reversible transport via proton symport
   H+ [extracellular space] + L-Proline [extracellular space] <=> H+ [cytosol] + L-Proline [cytosol]
   Genes: WP_074514345.1

40. Na+/Proline-L symporter
   Sodium [extracellular space] + L-Proline [extracellular space] => Sodium [cytosol] + L-Proline [cytosol]
   Genes: WP_074514345.1

41. L-serine via sodium symport
   Sodium [extracellular space] + L-Serine [extracellular space] => Sodium [cytosol] + L-Serine [cytosol]
   Genes: WP_081342184.1

42. SO4t4 2
   2 Sodium [extracellular space] + Sulfate [extracellular space] => 2 Sodium [cytosol] + Sulfate [cytosol]
   Genes: WP_074514053.1

43. Spermidine transport out via proton antiport
   Spermidine [cytosol] + H+ [extracellular space] => H+ [cytosol] + Spermidine [extracellular space]
   Genes: WP_074515153.1

44. Thymidine transport in via sodium symport
   Sodium [extracellular space] + Thymidine [extracellular space] => Sodium [cytosol] + Thymidine [cytosol]
   Genes: WP_074513692.1

45. L-threonine  via sodium symport
   Sodium [extracellular space] + L-Threonine [extracellular space] => Sodium [cytosol] + L-Threonine [cytosol]
   Genes: WP_081342184.1

46. Urea transport via facilitate diffusion
   Urea [extracellular space] <=> Urea [cytosol]
   Genes: WP_074515788.1

47. Uridine transport in via sodium symport
   Sodium [extracellular space] + Uridine [extracellular space] => Sodium [cytosol] + Uridine [cytosol]
   Genes: WP_074513692.1

48. Citrate transport via succinate antiport
   Succinate [cytosol] + Citrate [extracellular space] => Citrate [cytosol] + Succinate [extracellular space]
   Genes: WP_074515865.1

49. Succinate transport via proton symport (2 H)
   2 H+ [extracellular space] + Succinate [extracellular space] => 2 H+ [cytosol] + Succinate [cytosol]
   Genes: WP_074513598.1

50. Succinate transport via proton symport
   H+ [extracellular space] + Succinate [extracellular space] <=> H+ [cytosol] + Succinate [cytosol]
   Genes: WP_074513960.1

51. Succintate transport via proton symport (3 H)
   3 H+ [extracellular space] + Succinate [extracellular space] => 3 H+ [cytosol] + Succinate [cytosol]
   Genes: WP_074514805.1